Reactions with no subsystem in Corynebacterium urealyticum (strain ATCC 43042 / DSM 7109) (part 2 of 4)
Subsystem of Path2Models BMID000000141382, a genome-scale metabolic model of Corynebacterium urealyticum (strain ATCC 43042 / DSM 7109). It holds 490 reactions and 291 genes.

132. MNXR24322_i, EC 3.1.26.12
   5S rRNA + 2 a single-stranded RNA <=> 9S rRNA  (intracellular)
   Genes: MetaCyc_GJ8Y_1352_MONOMER or MetaCyc_GJ8Y_1402_MONOMER

133. MNXR24323_i, EC 3.1.26.12
   RNase G degradation substrate mRNA <=> 2 a single-stranded RNA  (intracellular)
   Genes: MetaCyc_GJ8Y_1352_MONOMER or MetaCyc_GJ8Y_1402_MONOMER

134. MNXR19663_i, EC 3.1.26.3
   RNase III mRNA processing substrate <=> RNase III processing product mRNA + 2 a single-stranded RNA  (intracellular)
   Genes: MetaCyc_GJ8Y_1352_MONOMER or MetaCyc_GJ8Y_804_MONOMER

135. MNXR24308_i, EC 3.1.26.5
   a tRNA precursor with a 5' extension <=> a single-stranded RNA + an uncharged tRNA  (intracellular)
   Genes: MetaCyc_GJ8Y_1352_MONOMER or MetaCyc_GJ8Y_2081_MONOMER

136. MNXR38002_i, EC 3.1.13.5
   a tRNA precursor with a short 3' extension <=> an uncharged tRNA + a nucleoside monophosphate  (intracellular)

137. MNXR38000_i, EC 2.7.7.56
   ribonucleoside diphosphate + an uncharged tRNA <=> a tRNA precursor with a short 3' extension + phosphate  (intracellular)
   Genes: MetaCyc_GJ8Y_1505_MONOMER

138. MNXR36848_i, EC 3.1.13.1
   a nucleoside monophosphate <=> RNase II degradation substrate mRNA  (intracellular)
   Genes: MetaCyc_GJ8Y_1352_MONOMER

139. MNXR61637_i, EC 3.1.11.6
   H2O + single-stranded DNA <=> a single-stranded oligodeoxyribonucleotide + a nucleoside monophosphate  (intracellular)
   Genes: MetaCyc_GJ8Y_629_MONOMER or MetaCyc_GJ8Y_630_MONOMER

140. MNXR61639_i, EC 3.1.13.3
   H2O + oligonucleotide <=> a nucleoside monophosphate  (intracellular)
   Genes: MetaCyc_GJ8Y_1429_MONOMER

141. MNXR36846_i, EC 3.1.11.2
   DNA <=> DNA + a nucleoside monophosphate  (intracellular)
   Genes: MetaCyc_GJ8Y_437_MONOMER or MetaCyc_GJ8Y_1772_MONOMER

142. MNXR61738_i, EC 3.2.2.21
   DNA + an alkylated nucleobase <=> an alkylated DNA + H2O  (intracellular)
   Genes: MetaCyc_GJ8Y_1866_MONOMER

143. MNXR61647_i, EC 3.1.21.7
   H2O + DNA <=> a 5'-phospho terminated DNA + a 3'-hydroxy terminated DNA  (intracellular)
   Genes: MetaCyc_GJ8Y_572_MONOMER

144. MNXR24306_i, EC 3.1.26.12
   a polycistronic tRNA precursor <=> a polycistronic tRNA precursor + a tRNA precursor with a 5' extension and a long 3' trailer  (intracellular)
   Genes: MetaCyc_GJ8Y_1352_MONOMER or MetaCyc_GJ8Y_1402_MONOMER

145. MNXR3900_i, EC 3.6.1.-
   H2O + dATP <=> H(+) + diphosphate(3-) + dAMP  (intracellular)
   Genes: MetaCyc_GJ8Y_86_MONOMER

146. MNXR64146_i, EC 6.2.1.-
   diphosphate(3-) + AMP + a (R)-2-hydroxy straight chain 2,3,4-saturated fatty acyl CoA <=> CoA + ATP + a (R)-2-hydroxy straight chain 2,3,4-saturated fatty acid  (intracellular)

147. MNXR63932_i, EC 2.7.7.41
   H(+) + a 1,2-diacylglycerol-3-phosphate + CTP(3-) <=> diphosphate(3-) + a CDP-2,3,4-saturated-diacylglycerol  (intracellular)
   Genes: MetaCyc_GJ8Y_838_MONOMER

148. MNXR62670_i, EC 6.2.1.3
   2 H(+) + 3-oxocholest-4-en-26-oate + CoA + ATP <=> diphosphate(3-) + AMP + 3-oxocholest-4-en-26-oyl-CoA  (intracellular)
   Genes: MetaCyc_GJ8Y_165_MONOMER or MetaCyc_GJ8Y_168_MONOMER or MetaCyc_GJ8Y_218_MONOMER or MetaCyc_GJ8Y_716_MONOMER or MetaCyc_GJ8Y_754_MONOMER or MetaCyc_GJ8Y_1372_MONOMER or MetaCyc_GJ8Y_1405_MONOMER or MetaCyc_GJ8Y_1514_MONOMER or MetaCyc_GJ8Y_1734_MONOMER or MetaCyc_GJ8Y_1797_MONOMER or MetaCyc_GJ8Y_1943_MONOMER or MetaCyc_GJ8Y_1955_MONOMER

149. MNXR62671_i, EC 1.3.99.-
   AH2 + 3-oxocholest-4,24-dien-26-oyl-CoA <=> 3-oxocholest-4-en-26-oyl-CoA + an oxidized electron acceptor  (intracellular)

150. AMP,sulfite:acceptor oxidoreductase (adenosine-5'-phosphosulfate-forming), EC 1.8.99.2
   2 H(+) + AMP + HSO(3)(-) + an oxidized electron acceptor <=> AH2 + adenosine 5'-phosphosulfate  (intracellular)
   Genes: MetaCyc_GJ8Y_1792_MONOMER
   KEGG R00860

151. MNXR62680_i, EC 1.3.99.-
   AH2 + (2E)-3-[(3aS,4S,5R,7aS)-5-hydroxy-7a-methyl-1-oxo-octahydro-1H-inden-4-yl]prop-2-enoyl-CoA <=> 5-hydroxy-3-[(3aS,4S,5R,7aS)-7a-methyl-1,5-dioxo-octahydro-1H-inden-4-yl]propanoyl-CoA + an oxidized electron acceptor  (intracellular)
   Genes: MetaCyc_GJ8Y_668_MONOMER

152. MNXR22342_i, EC 1.1.1.145
   H(+) + NADPH + 3-[(3aS,4S,7aS)-7a-methyl-1,5-dioxo-octahydro-1H-inden-4-yl]propanoyl-CoA <=> 5-hydroxy-3-[(3aS,4S,5R,7aS)-7a-methyl-1,5-dioxo-octahydro-1H-inden-4-yl]propanoyl-CoA + NADP(+)  (intracellular)

153. nitric oxide, NADPH2:oxygen oxidoreductase, EC 1.14.12.17
   H(+) + 2 nitrate + NADP(+) <=> 2 nitric oxide + 2 dioxygen + NADPH  (intracellular)
   Genes: MetaCyc_GJ8Y_1739_MONOMER
   KEGG R05725

154. MNXR26753_i, EC 1.10.3.9
   2 plastoquinol-9 + dioxygen <=> 2 plastoquinone-9 + 2 H2O + 4 hnu  (intracellular)

155. Plastoquinol:oxidized-plastocyanin oxidoreductase, EC 1.10.9.1, 1.10.99.1
   2 H(+) + plastoquinol-9 + 2 an oxidized plastocyanin <=> 4 H(+) + plastoquinone-9 + 2 a reduced plastocyanin  (intracellular)
   KEGG R08409

156. MNXR22015_i, EC 1.3.5.5
   plastoquinol-9 + 9,9',15-tri-cis-zeta-carotene <=> plastoquinone-9 + 15,9'-di-cis-phytofluene  (intracellular)
   Genes: MetaCyc_GJ8Y_1249_MONOMER

157. MNXR22014_i, EC 1.3.5.5
   plastoquinol-9 + 15,9'-di-cis-phytofluene <=> plastoquinone-9 + 15-cis-phytoene  (intracellular)
   Genes: MetaCyc_GJ8Y_1249_MONOMER

158. MNXR21412_i, EC 1.3.5.5
   2 plastoquinol-9 + 9,9',15-tri-cis-zeta-carotene <=> 2 plastoquinone-9 + 15-cis-phytoene  (intracellular)
   Genes: MetaCyc_GJ8Y_1249_MONOMER

159. MNXR62927_i, EC 2.5.1.32
   2 trans,trans,cis-Geranylgeranyl diphosphate <=> 2 diphosphate(3-) + 15-cis-phytoene  (intracellular)
   Genes: MetaCyc_GJ8Y_1435_MONOMER

160. MNXR22341_i, EC 6.2.1.3
   diphosphate(3-) + AMP + 3-[(3aS,4S,7aS)-7a-methyl-1,5-dioxo-octahydro-1H-inden-4-yl]propanoyl-CoA <=> CoA + ATP + 9,17-dioxo-1,2,3,4,10,19-hexanorandrostan-5-oate  (intracellular)
   Genes: MetaCyc_GJ8Y_165_MONOMER or MetaCyc_GJ8Y_168_MONOMER or MetaCyc_GJ8Y_218_MONOMER or MetaCyc_GJ8Y_716_MONOMER or MetaCyc_GJ8Y_754_MONOMER or MetaCyc_GJ8Y_1372_MONOMER or MetaCyc_GJ8Y_1405_MONOMER or MetaCyc_GJ8Y_1514_MONOMER or MetaCyc_GJ8Y_1734_MONOMER or MetaCyc_GJ8Y_1797_MONOMER or MetaCyc_GJ8Y_1943_MONOMER or MetaCyc_GJ8Y_1955_MONOMER

161. RXN66-484
   pristanate + CoA + ATP <=> pristanoyl-CoA + diphosphate(3-) + AMP  (intracellular)
   Genes: MetaCyc_GJ8Y_165_MONOMER or MetaCyc_GJ8Y_168_MONOMER or MetaCyc_GJ8Y_218_MONOMER or MetaCyc_GJ8Y_716_MONOMER or MetaCyc_GJ8Y_754_MONOMER or MetaCyc_GJ8Y_1372_MONOMER or MetaCyc_GJ8Y_1405_MONOMER or MetaCyc_GJ8Y_1514_MONOMER or MetaCyc_GJ8Y_1734_MONOMER or MetaCyc_GJ8Y_1797_MONOMER or MetaCyc_GJ8Y_1943_MONOMER or MetaCyc_GJ8Y_1955_MONOMER

162. RXN66-480
   phytenate: C20H37O2 + ATP + CoA <=> phytenoyl-CoA: C41H68N7O17P3S + AMP + diphosphate(3-)  (intracellular)
   Genes: MetaCyc_GJ8Y_165_MONOMER or MetaCyc_GJ8Y_168_MONOMER or MetaCyc_GJ8Y_218_MONOMER or MetaCyc_GJ8Y_716_MONOMER or MetaCyc_GJ8Y_754_MONOMER or MetaCyc_GJ8Y_1372_MONOMER or MetaCyc_GJ8Y_1405_MONOMER or MetaCyc_GJ8Y_1514_MONOMER or MetaCyc_GJ8Y_1734_MONOMER or MetaCyc_GJ8Y_1797_MONOMER or MetaCyc_GJ8Y_1943_MONOMER or MetaCyc_GJ8Y_1955_MONOMER

163. MNXR64149_i, EC 6.2.1.-
   diphosphate(3-) + AMP + a straight chain 2,3,4-saturated fatty acyl CoA <=> CoA + ATP + a straight chain 2,3,4-saturated fatty acid  (intracellular)
   Genes: MetaCyc_GJ8Y_165_MONOMER or MetaCyc_GJ8Y_168_MONOMER or MetaCyc_GJ8Y_218_MONOMER or MetaCyc_GJ8Y_716_MONOMER or MetaCyc_GJ8Y_754_MONOMER or MetaCyc_GJ8Y_1372_MONOMER or MetaCyc_GJ8Y_1405_MONOMER or MetaCyc_GJ8Y_1514_MONOMER or MetaCyc_GJ8Y_1734_MONOMER or MetaCyc_GJ8Y_1797_MONOMER or MetaCyc_GJ8Y_1943_MONOMER or MetaCyc_GJ8Y_1955_MONOMER

164. MNXR64148_i, EC 1.2.1.-
   H2O + fatty aldehyde + NAD(+) <=> 2 H(+) + NADH(2-) + a straight chain 2,3,4-saturated fatty acid  (intracellular)
   Genes: MetaCyc_GJ8Y_1549_MONOMER

165. Dihydrolipoamide:NAD+ oxidoreductase, EC 1.8.1.4
   H(+) + NADH(2-) + lipoamide <=> (R)-dihydrolipoamide + NAD(+)  (intracellular)
   Genes: MetaCyc_GJ8Y_1890_MONOMER
   KEGG R01698

166. MNXR61473_i, EC 1.8.1.4
   H(+) + NADH(2-) + a [lipoyl-carrier protein] N6-lipoyl-L-lysine <=> a [lipoyl-carrier protein] N6-dihydrolipoyl-L-lysine + NAD(+)  (intracellular)
   Genes: MetaCyc_GJ8Y_1890_MONOMER

167. fluoroacetaldehyde:NAD+ oxidoreductase, EC 1.2.1.69
   H2O + fluoroacetaldehyde + NAD(+) <=> 2 H(+) + NADH(2-) + fluoroacetate  (intracellular)
   KEGG R07156

168. MNXR23378_i, EC 1.8.1.4
   H(+) + NADH(2-) + a [glycine-cleavage complex H protein] N6-lipoyl-L-lysine <=> a [glycine-cleavage complex H protein] N6-dihydrolipoyl-L-lysine + NAD(+)  (intracellular)

169. MNXR20390_i, EC 2.1.2.10
   a [glycine-cleavage complex H protein] N6-aminomethyldihydrolipoyl-L-lysine + (6S)-5,6,7,8-tetrahydrofolate <=> a [glycine-cleavage complex H protein] N6-dihydrolipoyl-L-lysine + NH4(+) + (6R)-5,10-methylenetetrahydrofolate  (intracellular)
   Genes: MetaCyc_GJ8Y_1661_MONOMER or MetaCyc_GJ8Y_1841_MONOMER

170. R09093
   (6R)-5,10-methylenetetrahydrofolate + H2O <=> formaldehyde + (6S)-5,6,7,8-tetrahydrofolate  (intracellular)
   KEGG R09093

171. methanol:hydrogen-peroxide oxidoreductase, EC 1.11.1.21, 1.11.1.6, 1.11.1.7
   2 H2O + formaldehyde <=> methanol + hydrogen peroxide  (intracellular)
   Genes: cur_1884
   KEGG R00602

172. MNXR21002_i, EC 3.1.1.1
   H(+) + methanol + indole-3-acetate <=> methyl indole-3-acetate + H2O  (intracellular)
   Genes: MetaCyc_GJ8Y_1766_MONOMER

173. MNXR62209_i, EC 3.1.1.1
   H2O + methyl (-)-jasmonate <=> H(+) + methanol + jasmonate  (intracellular)
   Genes: MetaCyc_GJ8Y_1766_MONOMER

174. MNXR24752_i, EC 3.1.1.1
   H(+) + methanol + salicylate <=> methyl salicylate + H2O  (intracellular)
   Genes: MetaCyc_GJ8Y_1766_MONOMER

175. MNXR22760_i, EC 1.1.1.306
   formaldehyde + mycothiol <=> S-(hydroxymethyl)mycothiol  (intracellular)

176. Cystathionine L-homocysteine-lyase (deaminating), EC 4.4.1.8
   H2O + cystathionine <=> homocysteine zwitterion + NH4(+) + pyruvate  (intracellular)
   Genes: cur_1343
   KEGG R01285

177. MNXR24226_i
   H(+) + NH4(+) <=> NH4(+)  (intracellular)

178. MNXR62931_i, EC 1.4.3.19
   H(+) + 2-iminoacetate + H2O <=> NH4(+) + glyoxylate  (intracellular)

179. MNXR3074_i, EC 4.1.3.1
   D-threo-isocitrate(3-) <=> succinate(2-) + glyoxylate  (intracellular)
   Genes: MetaCyc_GJ8Y_197_MONOMER

180. MNXR22522_i
   2 H2O + acetyl-CoA(4-) <=> 5 H(+) + CoA + glyoxylate  (intracellular)

181. MNXR64187_i, EC 6.2.1.5
   ADP + phosphate + succinyl-CoA <=> CoA + succinate(2-) + ATP  (intracellular)

182. MNXR63622_i
   acetate + succinyl-CoA <=> acetyl-CoA(4-) + succinate(2-)  (intracellular)
   Genes: MetaCyc_GJ8Y_1653_MONOMER

183. MNXR61995_i, EC 2.3.1.16
   CoA + 3-oxo-fatty acyl-CoA(4-) <=> acetyl-CoA(4-) + a 2,3,4-saturated fatty acyl CoA  (intracellular)
   Genes: MetaCyc_GJ8Y_185_MONOMER

184. MNXR61857_i, EC 1.3.8.-
   an oxidized electron-transfer flavoprotein + a 2,3,4-saturated fatty acyl CoA <=> a reduced electron-transfer flavoprotein + a trans-2-enoyl-CoA  (intracellular)
   Genes: MetaCyc_GJ8Y_203_MONOMER or MetaCyc_GJ8Y_619_MONOMER or MetaCyc_GJ8Y_668_MONOMER or MetaCyc_GJ8Y_1736_MONOMER or MetaCyc_GJ8Y_1737_MONOMER or MetaCyc_GJ8Y_1801_MONOMER

185. MNXR36760_i, EC 1.3.8.5
   an oxidized electron-transfer flavoprotein + 2-methylbutanoyl-CoA <=> a reduced electron-transfer flavoprotein + 2-methylbut-2-enoyl-CoA  (intracellular)

186. MNXR63112_i, EC 1.3.8.7
   an oxidized electron-transfer flavoprotein + decanoyl-CoA <=> a reduced electron-transfer flavoprotein + trans-dec-2-enoyl-CoA  (intracellular)
   Genes: MetaCyc_GJ8Y_203_MONOMER or MetaCyc_GJ8Y_619_MONOMER or MetaCyc_GJ8Y_668_MONOMER or MetaCyc_GJ8Y_1736_MONOMER or MetaCyc_GJ8Y_1737_MONOMER or MetaCyc_GJ8Y_1801_MONOMER

187. MNXR62459_i, EC 1.3.8.7
   an oxidized electron-transfer flavoprotein + a medium-chain 2,3,4-saturated fatty acyl CoA <=> a reduced electron-transfer flavoprotein + a medium-chain trans-2,3-dehydroacyl-CoA  (intracellular)
   Genes: MetaCyc_GJ8Y_203_MONOMER or MetaCyc_GJ8Y_619_MONOMER or MetaCyc_GJ8Y_668_MONOMER or MetaCyc_GJ8Y_1736_MONOMER or MetaCyc_GJ8Y_1737_MONOMER or MetaCyc_GJ8Y_1801_MONOMER

188. MNXR20180_i, EC 1.3.8.1
   crotonoyl-CoA(4-) + a reduced electron-transfer flavoprotein <=> an oxidized electron-transfer flavoprotein + butanoyl-CoA  (intracellular)

189. MNXR61623_i, EC 2.8.3.9
   acetoacetate + butanoyl-CoA <=> butyrate + acetoacetyl-CoA  (intracellular)

190. MNXR63284_i, EC 1.1.1.36
   H(+) + NADPH + acetoacetyl-CoA <=> (R)-3-hydroxybutanoyl-CoA(4-) + NADP(+)  (intracellular)
   Genes: MetaCyc_GJ8Y_1379_MONOMER

191. NADPH:quinone oxidoreductase, EC 1.6.5.10, 1.6.5.2
   H(+) + a quinone + NADPH <=> a quinol + NADP(+)  (intracellular)
   Genes: MetaCyc_GJ8Y_2001_MONOMER
   KEGG R07359

192. MNXR37177_i, EC 1.1.5.4
   a quinone + (S)-malate <=> a quinol + oxaloacetate  (intracellular)
   Genes: MetaCyc_GJ8Y_858_MONOMER

193. MNXR62608_i, EC 4.1.1.32
   CO(2) + phosphoenolpyruvate + IDP <=> ITP(3-) + oxaloacetate  (intracellular)
   Genes: MetaCyc_GJ8Y_179_MONOMER

194. NADPH2:quinone oxidoreductase, EC 1.6.5.5
   a quinone + NADPH <=> NADP(+) + semiquinone  (intracellular)
   Genes: MetaCyc_GJ8Y_2001_MONOMER
   KEGG R02364

195. MNXR3146_i, EC 1.1.1.86
   H(+) + (S)-2-hydroxy-2-ethyl-3-oxobutanoate + NADPH <=> (2R,3R)-2,3-dihydroxy-3-methylpentanoate + NADP(+)  (intracellular)
   Genes: MetaCyc_GJ8Y_768_MONOMER

196. MNXR62516_i, EC 1.2.1.-
   H(+) + H(+) + apo-4'-lycopenoate + NADPH <=> apo-4'-lycopenal + H2O + NADP(+)  (intracellular)
   Genes: MetaCyc_GJ8Y_1804_MONOMER

197. Hg:NADP+ oxidoreductase, EC 1.16.1.1
   H(+) + mercury(0) + NADP(+) <=> Hg(2+) + NADPH  (intracellular)
   Genes: MetaCyc_GJ8Y_645_MONOMER
   KEGG R02807

198. MNXR20754_i, EC 4.99.1.2
   H(+) + phenylmercury acetate <=> Hg(2+) + benzene + acetate  (intracellular)

199. aldehyde:NADP+ oxidoreductase, EC 1.2.1.4, 1.2.1.5
   H2O + aldehyde + NADP(+) <=> 2 H(+) + NADPH + fatty acid anion  (intracellular)
   Genes: MetaCyc_GJ8Y_1804_MONOMER
   KEGG R00634

200. Carboxylic-ester hydrolase, EC 3.1.1.1
   H(+) + fatty acid anion + a primary alcohol <=> carboxylic ester + H2O  (intracellular)
   Genes: MetaCyc_GJ8Y_1766_MONOMER
   KEGG R00630

201. Monocarboxylic acid amide amidohydrolase, EC 3.5.1.4
   H2O + monocarboxylic acid amide <=> H(+) + NH4(+) + fatty acid anion  (intracellular)
   Genes: MetaCyc_GJ8Y_139_MONOMER or MetaCyc_GJ8Y_1084_MONOMER
   KEGG R03909

202. Acyl-CoA hydrolase, EC 3.1.2.18, 3.1.2.19, 3.1.2.20
   H2O + acyl-CoA <=> H(+) + CoA + fatty acid anion  (intracellular)
   Genes: MetaCyc_GJ8Y_955_MONOMER or MetaCyc_GJ8Y_1666_MONOMER
   KEGG R00383

203. Acyl phosphate phosphohydrolase, EC 3.6.1.7
   H(+) + fatty acid anion + phosphate <=> acyl monophosphate + H2O  (intracellular)
   Genes: MetaCyc_GJ8Y_807_MONOMER
   KEGG R00539

204. MNXR63220_i, EC 1.2.1.3
   H2O + fatty aldehyde + NAD(+) <=> H(+) + NADH(2-) + fatty acid anion  (intracellular)
   Genes: MetaCyc_GJ8Y_1549_MONOMER or MetaCyc_GJ8Y_1861_MONOMER

205. MNXR22918_i, EC 1.8.1.4
   H(+) + NADH(2-) + an [apo BCAA dehydrogenase E2 protein] N6-lipoyl-L-lysine <=> an [apo BCAA dehydrogenase E2 protein] N6-dihydrolipoyl-L-lysine + NAD(+)  (intracellular)

206. MNXR19382_i, EC 2.3.1.168
   isobutyryl-CoA + an [apo BCAA dehydrogenase E2 protein] N6-dihydrolipoyl-L-lysine <=> an [apo BCAA dehydrogenase E2 protein] N6-S-[2-methylpropanoyl]dihydrolipoyl-L-lysine + CoA  (intracellular)

207. MNXR61463_i, EC 1.2.4.4
   H(+) + 3-methyl-2-oxobutanoate + an [apo BCAA dehydrogenase E2 protein] N6-lipoyl-L-lysine <=> an [apo BCAA dehydrogenase E2 protein] N6-S-[2-methylpropanoyl]dihydrolipoyl-L-lysine + CO(2)  (intracellular)

208. MNXR19607_i, EC 1.2.4.2
   2 H(+) + a [2-oxoglutarate dehydrogenase E2 protein] N6-lipoyl-L-lysine + 2-oxoglutarate <=> a [2-oxoglutarate dehydrogenase E2 protein] N6-S-succinyldihydrolipoyl-L-lysine + CO(2)  (intracellular)
   Genes: MetaCyc_GJ8Y_691_MONOMER

209. MNXR63852_i, EC 2.3.1.61
   H(+) + a [2-oxoglutarate dehydrogenase E2 protein] N6-dihydrolipoyl-L-lysine + succinyl-CoA <=> CoA + a [2-oxoglutarate dehydrogenase E2 protein] N6-S-succinyldihydrolipoyl-L-lysine  (intracellular)
   Genes: MetaCyc_GJ8Y_1276_MONOMER

210. MNXR62640_i, EC 2.5.1.3
   2 H(+) + 2-Methyl-4-amino-5-hydroxymethylpyrimidine diphosphate + 2-(2-carboxy-4-methylthiazol-5-yl)ethyl phosphate <=> diphosphate(3-) + CO(2) + thiamine(1+) monophosphate(2-)  (intracellular)
   Genes: MetaCyc_GJ8Y_1132_MONOMER

211. MNXR24112_i, EC 1.2.4.1
   H(+) + pyruvate + a [pyruvate dehydrogenase E2 protein] N6-lipoyl-L-lysine <=> CO(2) + a [pyruvate dehydrogenase E2 protein] N6-S-acetyldihydrolipoyl-L-lysine  (intracellular)
   Genes: MetaCyc_GJ8Y_1334_MONOMER

212. MNXR62612_i
   Thiamine diphosphate + a [pyruvate dehydrogenase E2 protein] N6-S-acetyldihydrolipoyl-L-lysine <=> a [pyruvate dehydrogenase E2 protein] N6-lipoyl-L-lysine + 2-Hydroxyethyl-ThPP  (intracellular)
   Genes: MetaCyc_GJ8Y_1334_MONOMER

213. MNXR24110_i, EC 1.8.1.4
   H(+) + NADH(2-) + a [pyruvate dehydrogenase E2 protein] N6-lipoyl-L-lysine <=> a [pyruvate dehydrogenase E2 protein] N6-dihydrolipoyl-L-lysine + NAD(+)  (intracellular)

214. MNXR24111_i, EC 2.3.1.12
   CoA + a [pyruvate dehydrogenase E2 protein] N6-S-acetyldihydrolipoyl-L-lysine <=> a [pyruvate dehydrogenase E2 protein] N6-dihydrolipoyl-L-lysine + acetyl-CoA(4-)  (intracellular)

215. MNXR61851_i, EC 2.3.1.9
   CoA + acetoacetyl-CoA <=> 2 acetyl-CoA(4-)  (intracellular)
   Genes: MetaCyc_GJ8Y_185_MONOMER or MetaCyc_GJ8Y_546_MONOMER or MetaCyc_GJ8Y_1163_MONOMER

216. MNXR63950_i, EC 2.3.1.16, 2.3.1.n11
   CoA + 3-oxo-5,6-dehydrosuberyl-CoA <=> acetyl-CoA(4-) + 2,3-dehydroadipyl-CoA  (intracellular)
   Genes: MetaCyc_GJ8Y_185_MONOMER

217. MNXR63951_i, EC 4.2.1.17
   H2O + 2,3-dehydroadipyl-CoA <=> 3-hydroxyadipyl-CoA  (intracellular)
   Genes: MetaCyc_GJ8Y_184_MONOMER or MetaCyc_GJ8Y_582_MONOMER or MetaCyc_GJ8Y_1588_MONOMER or MetaCyc_GJ8Y_1634_MONOMER or MetaCyc_GJ8Y_1981_MONOMER

218. MNXR63213_i, EC 2.3.1.174
   CoA + 3-oxoadipyl-CoA(5-) <=> acetyl-CoA(4-) + succinyl-CoA  (intracellular)
   Genes: MetaCyc_GJ8Y_185_MONOMER

219. MNXR61480_i, EC 1.2.7.3
   CO(2) + 2 reduced ferredoxin + succinyl-CoA <=> CoA + 2 oxidized ferredoxin + 2-oxoglutarate  (intracellular)

220. MNXR3069_i, EC 1.1.1.42
   D-threo-isocitrate(3-) + NADP(+) <=> CO(2) + 2-oxoglutarate + NADPH  (intracellular)
   Genes: MetaCyc_GJ8Y_435_MONOMER

221. 2-Oxoglutarate carboxy-lyase, EC 4.1.1.71
   H(+) + 2-oxoglutarate <=> CO(2) + 4-oxobutanoate  (intracellular)
   Genes: MetaCyc_GJ8Y_266_MONOMER
   KEGG R00272

222. MNXR62231_i
   2-Hydroxymuconate semialdehyde + CO(2) <=> H(+) + H(+) + 2-hydroxy-5-carboxymuconate-6-semialdehyde  (intracellular)

223. MNXR21085_i
   H(+) + 2-hydroxy-5-carboxymuconate-6-semialdehyde <=> 3,4-dihydroxybenzoate + dioxygen  (intracellular)

224. MNXR22215_i
   2 Fe(2+) + 2 dioxygen <=> 2 Fe(3+) + 2 superoxide  (intracellular)

225. MNXR62621_i
   H(+) + Fe(2+) + hydrogen peroxide <=> Fe(3+) + H2O + hydroxyl  (intracellular)

226. MNXR62372_i
   H(+) + 8-oxo-dGTP <=> dGTP(3-) + hydroxyl  (intracellular)

227. MNXR62371_i
   H(+) + 8-oxo-GTP <=> GTP + hydroxyl  (intracellular)

228. MNXR24366_i
   H2O + dGTP(3-) + an oxidized flavodoxin <=> a reduced flavodoxin + GTP  (intracellular)

229. MNXR24365_i
   H2O + dATP + an oxidized flavodoxin <=> ATP + a reduced flavodoxin  (intracellular)

230. MNXR49917_i, EC 1.97.1.4
   S-adenosyl-L-methionine + a reduced flavodoxin + a [formate C acetyltransferase]-glycine <=> a [formate C acetyltransferase]-glycin -2-yl radical + a flavodoxin semiquinone + 5'-deoxyadenosine + L-methionine zwitterion  (intracellular)
   Genes: MetaCyc_GJ8Y_314_MONOMER

231. MNXR57577_i, EC 4.1.99.17
   3 H(+) + 5'-deoxyadenosine + formate + L-methionine zwitterion + 4-amino-2-methyl-5-phosphonatomethylpyrimidine(2-) + carbon monoxide <=> S-adenosyl-L-methionine + 5-amino-1-(5-phosphonato-D-ribosyl)imidazol-3-ium  (intracellular)
   Genes: MetaCyc_GJ8Y_1131_MONOMER

232. S-adenosyl-L-methionine:tRNA 5-methylaminomethyl-2-thiouridine methyltransferase, EC 2.1.1.61
   H(+) + S-adenosyl-L-homocysteine + tRNA containing 5-methylaminomethyl-2-thiouridylate <=> S-adenosyl-L-methionine + a tRNA containing 5-aminomethyl-2-thiouridine  (intracellular)
   Genes: MetaCyc_GJ8Y_742_MONOMER
   KEGG R00601

233. MNXR49040_i, EC 2.8.1.6
   H(+) + biotin + 2 5'-deoxyadenosine + 2 L-methionine zwitterion + an unsulfurated sulfur acceptor <=> dethiobiotin(1-) + 2 S-adenosyl-L-methionine + S-sulfanyl-[acceptor]  (intracellular)
   Genes: MetaCyc_GJ8Y_466_MONOMER

234. MNXR49618_i
   an L-cysteine desulfurase + S-sulfanyl-[acceptor] <=> an [L-cysteine desulfurase]-S-sulfanyl-L-cysteine + a sulfur acceptor  (intracellular)
   Genes: MetaCyc_GJ8Y_1033_MONOMER or MetaCyc_GJ8Y_79_MONOMER or MetaCyc_GJ8Y_741_MONOMER

235. MNXR24160_i, EC 2.8.1.7
   L-cysteine zwitterion + an L-cysteine desulfurase <=> L-alanine zwitterion + an [L-cysteine desulfurase]-S-sulfanyl-L-cysteine  (intracellular)
   Genes: MetaCyc_GJ8Y_1033_MONOMER or MetaCyc_GJ8Y_79_MONOMER or MetaCyc_GJ8Y_741_MONOMER

236. MNXR22265_i
   AMP + an L-cysteine desulfurase + a thiocarboxy-adenylated-[ThiS-Protein] <=> an [L-cysteine desulfurase]-S-sulfanyl-L-cysteine + a carboxy-adenylated-[ThiS sulfur-carrier protein]  (intracellular)

237. MNXR24016_i
   a ThiI sulfur-carrier protein + AMP + a thiocarboxy-adenylated-[ThiS-Protein] <=> a [ThiI sulfur-carrier protein]-S-sulfanylcysteine + a carboxy-adenylated-[ThiS sulfur-carrier protein]  (intracellular)

238. MNXR49832_i, EC 2.8.1.7
   L-cysteine zwitterion + a [ThiI sulfur-carrier protein]-L-cysteine <=> a [ThiI sulfur-carrier protein]-S-sulfanylcysteine + L-alanine zwitterion  (intracellular)
   Genes: MetaCyc_GJ8Y_1033_MONOMER or MetaCyc_GJ8Y_79_MONOMER or MetaCyc_GJ8Y_741_MONOMER

239. MNXR62633_i, EC 2.8.1.7
   H(+) + L-cysteine zwitterion + a sulfur acceptor <=> L-alanine zwitterion + S-sulfanyl-[acceptor]  (intracellular)
   Genes: MetaCyc_GJ8Y_1033_MONOMER or MetaCyc_GJ8Y_79_MONOMER or MetaCyc_GJ8Y_741_MONOMER

240. MNXR49860_i, EC 2.8.1.-
   H(+) + S-adenosyl-L-homocysteine + 5'-deoxyadenosine + L-methionine zwitterion + an unsulfurated sulfur acceptor + 2-methylthio-N-6-isopentyl adenosine-37 tRNA <=> 2 S-adenosyl-L-methionine + N-6-isopentyl adenosine-37 tRNA + S-sulfanyl-[acceptor]  (intracellular)
   Genes: MetaCyc_GJ8Y_892_MONOMER

241. MNXR49698_i, EC 2.1.1.-
   S-adenosyl-L-homocysteine + a methylated methyl acceptor <=> S-adenosyl-L-methionine + a demethylated methyl acceptor  (intracellular)

242. MNXR6043_i, EC 2.1.1.107
   S-adenosyl-L-homocysteine + precorrin-2(7-) <=> S-adenosyl-L-methionine + precorrin-1(8-)  (intracellular)
   Genes: MetaCyc_GJ8Y_859_MONOMER

243. S-adenosyl-L-methionine:uroporphyrinogen-III C-methyltransferase, EC 2.1.1.107
   H(+) + S-adenosyl-L-homocysteine + precorrin-1(8-) <=> S-adenosyl-L-methionine + uroporphyrinogen III(8-)  (intracellular)
   KEGG R07237

244. MNXR5286_i, EC 2.1.1.107
   H(+) + 2 S-adenosyl-L-homocysteine + precorrin-2(7-) <=> 2 S-adenosyl-L-methionine + uroporphyrinogen III(8-)  (intracellular)
   Genes: MetaCyc_GJ8Y_859_MONOMER

245. MNXR57541_i, EC 2.1.1.221
   H(+) + S-adenosyl-L-homocysteine + N1-methylguanine9 in tRNA <=> guanine9 in tRNA + S-adenosyl-L-methionine  (intracellular)
   Genes: MetaCyc_GJ8Y_818_MONOMER or MetaCyc_GJ8Y_819_MONOMER

246. MNXR57540_i, EC 2.1.1.228
   H(+) + S-adenosyl-L-homocysteine + N1-methylguanine37 in tRNA <=> guanine37 in tRNA + S-adenosyl-L-methionine  (intracellular)
   Genes: MetaCyc_GJ8Y_818_MONOMER or MetaCyc_GJ8Y_819_MONOMER

247. S-adenosyl-L-methionine:chloride adenosyltransferase, EC 2.5.1.94
   5'-chloro-5'-deoxyadenosine + L-methionine zwitterion <=> S-adenosyl-L-methionine + Cl(-)  (intracellular)
   KEGG R09639

248. S-adenosyl-L-methionine:fluoride adenosyltransferase, EC 2.5.1.63
   5'-deoxy-5'-fluoroadenosine + L-methionine zwitterion <=> S-adenosyl-L-methionine + fluoride  (intracellular)
   KEGG R09637

249. MNXR57578_i, EC 4.1.99.19
   2 H(+) + 2-iminoacetate + 5'-deoxyadenosine + L-methionine zwitterion + 4-methylphenol + an oxidized electron acceptor <=> S-adenosyl-L-methionine + AH2 + L-tyrosine zwitterion  (intracellular)